Cardiolipin Biosynthesis CL(8:0/11:0/i-13:0/i-19:0) (SMP0304728)

Organism: Mus musculus
Category: Metabolite Pathway / Metabolic

Summary
Cardiolipin (CL) is an important component of the inner mitochondrial membrane where it constitutes about 20% of the total lipid composition. It is essential for the optimal function of numerous enzymes that are involved in mitochondrial energy metabolism (Wikipedia). Cardiolipin biosynthesis occurs mainly in the mitochondria, but there also exists an alternative synthesis route for CDP-diacylglycerol that takes place in the endoplasmic reticulum. This second route may supplement this pathway. All membrane-localized enzymes are coloured dark green in the image. First, dihydroxyacetone phosphate (or glycerone phosphate) from glycolysis is used by the cytosolic enzyme glycerol-3-phosphate dehydrogenase [NAD(+)] to synthesize sn-glycerol 3-phosphate. Second, the mitochondrial outer membrane enzyme glycerol-3-phosphate acyltransferase esterifies an acyl-group to the sn-1 position of sn-glycerol 3-phosphate to form 1-acyl-sn-glycerol 3-phosphate (lysophosphatidic acid or LPA). Third, the enzyme 1-acyl-sn-glycerol-3-phosphate acyltransferase converts LPA into phosphatidic acid (PA or 1,2-diacyl-sn-glycerol 3-phosphate) by esterifying an acyl-group to the sn-2 position of the glycerol backbone. PA is then transferred to the inner mitochondrial membrane to continue cardiolipin synthesis. Fourth, magnesium-dependent phosphatidate cytidylyltransferase catalyzes the conversion of PA into CDP-diacylglycerol. Fifth, CDP-diacylglycerol--glycerol-3-phosphate 3-phosphatidyltransferase synthesizes phosphatidylglycerophosphate (PGP). Sixth, phosphatidylglycerophosphatase and protein-tyrosine phosphatase dephosphorylates PGP to form phosphatidylglycerol (PG). Last, cardiolipin synthase catalyzes the synthesis of cardiolipin by transferring a phosphatidyl group from a second CDP-diacylglycerol to PG. It requires a divalent metal cation cofactor.

Reactions among these elements
1. Dihydroxyacetone phosphate + NADH => Glycerol 3-phosphate + NAD; catalyst: Glycerol-3-phosphate dehydrogenase [NAD(+)], cytoplasmic (Gpd1)
2. Octanoyl-CoA + Glycerol 3-phosphate => Coenzyme A + LysoPA(8:0/0:0); catalyst: Glycerol-3-phosphate acyltransferase (Gpam)

Proteins
Glycerol-3-phosphate dehydrogenase [NAD(+)], cytoplasmic (Gpd1, P13707); Glycerol-3-phosphate dehydrogenase [NAD(+)], cytoplasmic (Gpd1, Q5DTS5); 1-Acyl-sn-glycerol-3-phosphate acyltransferase epsilon (Agpat5, Q9D1E8); 1-acyl-sn-glycerol-3-phosphate acyltransferase epsilon (Agpat5, Q8CGN6); Phosphatidate cytidylyltransferase 2 (Cds2, Q99L43); Phosphatidate cytidylyltransferase 2 (Cds2, Q6NSU1); CDP-diacylglycerol--glycerol-3-phosphate 3-phosphatidyltransferase, mitochondrial (Pgs1, Q8BHF7); CDP-diacylglycerol--glycerol-3-phosphate 3-phosphatidyltransferase, mitochondrial (Pgs1, Q8R4R7); Phosphatidylglycerophosphatase and protein-tyrosine phosphatase 1 (Ptpmt1, Q66GT5); Phosphatidylglycerophosphatase and protein-tyrosine phosphatase 1 (Ptpmt1, Q9D622); Glycerol-3-phosphate acyltransferase; Cardiolipin synthase

Genes in the diagram
Gpam, Crls1

Metabolites
CDP-DG(i-13:0/i-19:0); Coenzyme A; Cytidine monophosphate; Cytidine triphosphate; Dihydroxyacetone phosphate; Glycerol 3-phosphate; Hydrogen Ion; LysoPA(8:0/0:0); NAD; NADH; Octanoyl-CoA; PG(16:0/16:0); Phosphate; Pyrophosphate; Undecanoyl-CoA; Water

References
PMID 3027100, PMID 3755721, PMID 3015943, PMID 1721057, PMID 16682971, PMID 16141072